Reactions with no subsystem in Homo sapiens (part 34 of 35)
Subsystem of MCF-7 (SysBioChalmers/EnzymeConstrained_humanModels), a genome-scale metabolic model of Homo sapiens. It holds 8118 reactions and 1753 genes.

7803. (reversible) (No4) (HMR_0249_REVNo4)
   0.00957854 prot_P33121 [extracellular] + pmet_HMR_0249_REV [cytosol] -> AMP [cytosol] + PPi [cytosol] + stearoyl-CoA [cytosol]
   Genes: ACSL1

7804. (reversible) (No5) (HMR_0249_REVNo5)
   8.41751e-07 prot_Q8N9L9 [extracellular] + pmet_HMR_0249_REV [cytosol] -> AMP [cytosol] + PPi [cytosol] + stearoyl-CoA [cytosol]
   Genes: ACOT4

7805. (reversible) (No1) (HMR_0255_REVNo1)
   0.000231481 prot_O95573 [extracellular] + pmet_HMR_0255_REV [cytosol] -> (13Z)-octadecenoic acid [cytosol] + ATP [cytosol] + CoA [cytosol]
   Genes: ACSL3

7806. (reversible) (No2) (HMR_0255_REVNo2)
   0.000231481 prot_O14975 [extracellular] + pmet_HMR_0255_REV [cytosol] -> (13Z)-octadecenoic acid [cytosol] + ATP [cytosol] + CoA [cytosol]
   Genes: SLC27A2

7807. (reversible) (No3) (HMR_0255_REVNo3)
   0.000231481 prot_P33121 [extracellular] + pmet_HMR_0255_REV [cytosol] -> (13Z)-octadecenoic acid [cytosol] + ATP [cytosol] + CoA [cytosol]
   Genes: ACSL1

7808. (reversible) (No1) (HMR_0259_REVNo1)
   0.00957854 prot_O95573 [extracellular] + pmet_HMR_0259_REV [cytosol] -> AMP [cytosol] + cis-vaccenoyl-CoA [cytosol] + PPi [cytosol]
   Genes: ACSL3

7809. (reversible) (No2) (HMR_0259_REVNo2)
   0.00957854 prot_O14975 [extracellular] + pmet_HMR_0259_REV [cytosol] -> AMP [cytosol] + cis-vaccenoyl-CoA [cytosol] + PPi [cytosol]
   Genes: SLC27A2

7810. (reversible) (No3) (HMR_0259_REVNo3)
   0.00957854 prot_P33121 [extracellular] + pmet_HMR_0259_REV [cytosol] -> AMP [cytosol] + cis-vaccenoyl-CoA [cytosol] + PPi [cytosol]
   Genes: ACSL1

7811. (reversible) (No1) (HMR_0267_REVNo1)
   0.00957854 prot_O95573 [extracellular] + pmet_HMR_0267_REV [cytosol] -> (9E)-octadecenoyl-CoA [cytosol] + AMP [cytosol] + PPi [cytosol]
   Genes: ACSL3

7812. (reversible) (No2) (HMR_0267_REVNo2)
   0.00957854 prot_O14975 [extracellular] + pmet_HMR_0267_REV [cytosol] -> (9E)-octadecenoyl-CoA [cytosol] + AMP [cytosol] + PPi [cytosol]
   Genes: SLC27A2

7813. (reversible) (No3) (HMR_0267_REVNo3)
   0.00957854 prot_P33121 [extracellular] + pmet_HMR_0267_REV [cytosol] -> (9E)-octadecenoyl-CoA [cytosol] + AMP [cytosol] + PPi [cytosol]
   Genes: ACSL1

7814. (reversible) (No1) (HMR_0271_REVNo1)
   0.00957854 prot_O95573 [extracellular] + pmet_HMR_0271_REV [cytosol] -> (13Z)-octadecenoyl-CoA [cytosol] + AMP [cytosol] + PPi [cytosol]
   Genes: ACSL3

7815. (reversible) (No2) (HMR_0271_REVNo2)
   0.00957854 prot_O14975 [extracellular] + pmet_HMR_0271_REV [cytosol] -> (13Z)-octadecenoyl-CoA [cytosol] + AMP [cytosol] + PPi [cytosol]
   Genes: SLC27A2

7816. (reversible) (No3) (HMR_0271_REVNo3)
   0.00957854 prot_P33121 [extracellular] + pmet_HMR_0271_REV [cytosol] -> (13Z)-octadecenoyl-CoA [cytosol] + AMP [cytosol] + PPi [cytosol]
   Genes: ACSL1

7817. (reversible) (No1) (HMR_0275_REVNo1)
   0.000231481 prot_O95573 [extracellular] + pmet_HMR_0275_REV [cytosol] -> (6Z,9Z)-octadecadienoic acid [cytosol] + ATP [cytosol] + CoA [cytosol]
   Genes: ACSL3

7818. (reversible) (No2) (HMR_0275_REVNo2)
   0.000231481 prot_O14975 [extracellular] + pmet_HMR_0275_REV [cytosol] -> (6Z,9Z)-octadecadienoic acid [cytosol] + ATP [cytosol] + CoA [cytosol]
   Genes: SLC27A2

7819. (reversible) (No3) (HMR_0275_REVNo3)
   0.000231481 prot_P33121 [extracellular] + pmet_HMR_0275_REV [cytosol] -> (6Z,9Z)-octadecadienoic acid [cytosol] + ATP [cytosol] + CoA [cytosol]
   Genes: ACSL1

7820. (reversible) (No1) (HMR_0279_REVNo1)
   0.00957854 prot_O95573 [extracellular] + pmet_HMR_0279_REV [cytosol] -> AMP [cytosol] + nonadecanoyl-CoA [cytosol] + PPi [cytosol]
   Genes: ACSL3

7821. (reversible) (No2) (HMR_0279_REVNo2)
   0.00957854 prot_O14975 [extracellular] + pmet_HMR_0279_REV [cytosol] -> AMP [cytosol] + nonadecanoyl-CoA [cytosol] + PPi [cytosol]
   Genes: SLC27A2

7822. (reversible) (No3) (HMR_0279_REVNo3)
   0.00957854 prot_P33121 [extracellular] + pmet_HMR_0279_REV [cytosol] -> AMP [cytosol] + nonadecanoyl-CoA [cytosol] + PPi [cytosol]
   Genes: ACSL1

7823. (reversible) (No1) (HMR_0283_REVNo1)
   0.00957854 prot_O95573 [extracellular] + pmet_HMR_0283_REV [cytosol] -> AMP [cytosol] + eicosanoyl-CoA [cytosol] + PPi [cytosol]
   Genes: ACSL3

7824. (reversible) (No2) (HMR_0283_REVNo2)
   0.00957854 prot_O14975 [extracellular] + pmet_HMR_0283_REV [cytosol] -> AMP [cytosol] + eicosanoyl-CoA [cytosol] + PPi [cytosol]
   Genes: SLC27A2

7825. (reversible) (No3) (HMR_0283_REVNo3)
   0.00957854 prot_P33121 [extracellular] + pmet_HMR_0283_REV [cytosol] -> AMP [cytosol] + eicosanoyl-CoA [cytosol] + PPi [cytosol]
   Genes: ACSL1

7826. (reversible) (No1) (HMR_0289_REVNo1)
   0.000231481 prot_O95573 [extracellular] + pmet_HMR_0289_REV [cytosol] -> (13Z)-eicosenoic acid [cytosol] + ATP [cytosol] + CoA [cytosol]
   Genes: ACSL3

7827. (reversible) (No2) (HMR_0289_REVNo2)
   0.000231481 prot_O14975 [extracellular] + pmet_HMR_0289_REV [cytosol] -> (13Z)-eicosenoic acid [cytosol] + ATP [cytosol] + CoA [cytosol]
   Genes: SLC27A2

7828. (reversible) (No3) (HMR_0289_REVNo3)
   0.000231481 prot_P33121 [extracellular] + pmet_HMR_0289_REV [cytosol] -> (13Z)-eicosenoic acid [cytosol] + ATP [cytosol] + CoA [cytosol]
   Genes: ACSL1

7829. (reversible) (No1) (HMR_0293_REVNo1)
   0.00957854 prot_O95573 [extracellular] + pmet_HMR_0293_REV [cytosol] -> (11Z)-eicosenoyl-CoA [cytosol] + AMP [cytosol] + PPi [cytosol]
   Genes: ACSL3

7830. (reversible) (No2) (HMR_0293_REVNo2)
   0.00957854 prot_O14975 [extracellular] + pmet_HMR_0293_REV [cytosol] -> (11Z)-eicosenoyl-CoA [cytosol] + AMP [cytosol] + PPi [cytosol]
   Genes: SLC27A2

7831. (reversible) (No3) (HMR_0293_REVNo3)
   0.00957854 prot_P33121 [extracellular] + pmet_HMR_0293_REV [cytosol] -> (11Z)-eicosenoyl-CoA [cytosol] + AMP [cytosol] + PPi [cytosol]
   Genes: ACSL1

7832. (reversible) (No1) (HMR_0297_REVNo1)
   0.000231481 prot_O95573 [extracellular] + pmet_HMR_0297_REV [cytosol] -> 9-eicosenoic acid [cytosol] + ATP [cytosol] + CoA [cytosol]
   Genes: ACSL3

7833. (reversible) (No2) (HMR_0297_REVNo2)
   0.000231481 prot_O14975 [extracellular] + pmet_HMR_0297_REV [cytosol] -> 9-eicosenoic acid [cytosol] + ATP [cytosol] + CoA [cytosol]
   Genes: SLC27A2

7834. (reversible) (No3) (HMR_0297_REVNo3)
   0.000231481 prot_P33121 [extracellular] + pmet_HMR_0297_REV [cytosol] -> 9-eicosenoic acid [cytosol] + ATP [cytosol] + CoA [cytosol]
   Genes: ACSL1

7835. (reversible) (No1) (HMR_0301_REVNo1)
   0.00957854 prot_O95573 [extracellular] + pmet_HMR_0301_REV [cytosol] -> (8Z,11Z)-eicosadienoyl-CoA [cytosol] + AMP [cytosol] + PPi [cytosol]
   Genes: ACSL3

7836. (reversible) (No2) (HMR_0301_REVNo2)
   0.00957854 prot_O14975 [extracellular] + pmet_HMR_0301_REV [cytosol] -> (8Z,11Z)-eicosadienoyl-CoA [cytosol] + AMP [cytosol] + PPi [cytosol]
   Genes: SLC27A2

7837. (reversible) (No3) (HMR_0301_REVNo3)
   0.00957854 prot_P33121 [extracellular] + pmet_HMR_0301_REV [cytosol] -> (8Z,11Z)-eicosadienoyl-CoA [cytosol] + AMP [cytosol] + PPi [cytosol]
   Genes: ACSL1

7838. (reversible) (No1) (HMR_0305_REVNo1)
   0.00957854 prot_O95573 [extracellular] + pmet_HMR_0305_REV [cytosol] -> (5Z,8Z,11Z)-eicosatrienoyl-CoA [cytosol] + AMP [cytosol] + PPi [cytosol]
   Genes: ACSL3

7839. (reversible) (No2) (HMR_0305_REVNo2)
   0.00957854 prot_O14975 [extracellular] + pmet_HMR_0305_REV [cytosol] -> (5Z,8Z,11Z)-eicosatrienoyl-CoA [cytosol] + AMP [cytosol] + PPi [cytosol]
   Genes: SLC27A2

7840. (reversible) (No3) (HMR_0305_REVNo3)
   0.00957854 prot_P33121 [extracellular] + pmet_HMR_0305_REV [cytosol] -> (5Z,8Z,11Z)-eicosatrienoyl-CoA [cytosol] + AMP [cytosol] + PPi [cytosol]
   Genes: ACSL1

7841. (reversible) (No1) (HMR_0309_REVNo1)
   0.00957854 prot_O95573 [extracellular] + pmet_HMR_0309_REV [cytosol] -> AMP [cytosol] + heneicosanoyl-CoA [cytosol] + PPi [cytosol]
   Genes: ACSL3

7842. (reversible) (No2) (HMR_0309_REVNo2)
   0.00957854 prot_O14975 [extracellular] + pmet_HMR_0309_REV [cytosol] -> AMP [cytosol] + heneicosanoyl-CoA [cytosol] + PPi [cytosol]
   Genes: SLC27A2

7843. (reversible) (No3) (HMR_0309_REVNo3)
   0.00957854 prot_P33121 [extracellular] + pmet_HMR_0309_REV [cytosol] -> AMP [cytosol] + heneicosanoyl-CoA [cytosol] + PPi [cytosol]
   Genes: ACSL1

7844. (reversible) (No1) (HMR_0313_REVNo1)
   0.00957854 prot_O95573 [extracellular] + pmet_HMR_0313_REV [cytosol] -> AMP [cytosol] + docosanoyl-CoA [cytosol] + PPi [cytosol]
   Genes: ACSL3

7845. (reversible) (No2) (HMR_0313_REVNo2)
   0.00957854 prot_O14975 [extracellular] + pmet_HMR_0313_REV [cytosol] -> AMP [cytosol] + docosanoyl-CoA [cytosol] + PPi [cytosol]
   Genes: SLC27A2

7846. (reversible) (No3) (HMR_0313_REVNo3)
   0.00957854 prot_P33121 [extracellular] + pmet_HMR_0313_REV [cytosol] -> AMP [cytosol] + docosanoyl-CoA [cytosol] + PPi [cytosol]
   Genes: ACSL1

7847. (reversible) (No1) (HMR_0319_REVNo1)
   0.00957854 prot_O95573 [extracellular] + pmet_HMR_0319_REV [cytosol] -> (13Z)-docosenoyl-CoA [cytosol] + AMP [cytosol] + PPi [cytosol]
   Genes: ACSL3

7848. (reversible) (No2) (HMR_0319_REVNo2)
   0.00957854 prot_O14975 [extracellular] + pmet_HMR_0319_REV [cytosol] -> (13Z)-docosenoyl-CoA [cytosol] + AMP [cytosol] + PPi [cytosol]
   Genes: SLC27A2

7849. (reversible) (No3) (HMR_0319_REVNo3)
   0.00957854 prot_P33121 [extracellular] + pmet_HMR_0319_REV [cytosol] -> (13Z)-docosenoyl-CoA [cytosol] + AMP [cytosol] + PPi [cytosol]
   Genes: ACSL1

7850. (reversible) (No1) (HMR_0323_REVNo1)
   0.00957854 prot_O95573 [extracellular] + pmet_HMR_0323_REV [cytosol] -> (11Z)-docosenoyl-CoA [cytosol] + AMP [cytosol] + PPi [cytosol]
   Genes: ACSL3

7851. (reversible) (No2) (HMR_0323_REVNo2)
   0.00957854 prot_O14975 [extracellular] + pmet_HMR_0323_REV [cytosol] -> (11Z)-docosenoyl-CoA [cytosol] + AMP [cytosol] + PPi [cytosol]
   Genes: SLC27A2

7852. (reversible) (No3) (HMR_0323_REVNo3)
   0.00957854 prot_P33121 [extracellular] + pmet_HMR_0323_REV [cytosol] -> (11Z)-docosenoyl-CoA [cytosol] + AMP [cytosol] + PPi [cytosol]
   Genes: ACSL1

7853. (reversible) (No1) (HMR_0327_REVNo1)
   0.00957854 prot_O95573 [extracellular] + pmet_HMR_0327_REV [cytosol] -> AMP [cytosol] + PPi [cytosol] + tricosanoyl-CoA [cytosol]
   Genes: ACSL3

7854. (reversible) (No2) (HMR_0327_REVNo2)
   0.00957854 prot_O14975 [extracellular] + pmet_HMR_0327_REV [cytosol] -> AMP [cytosol] + PPi [cytosol] + tricosanoyl-CoA [cytosol]
   Genes: SLC27A2

7855. (reversible) (No3) (HMR_0327_REVNo3)
   0.00957854 prot_P33121 [extracellular] + pmet_HMR_0327_REV [cytosol] -> AMP [cytosol] + PPi [cytosol] + tricosanoyl-CoA [cytosol]
   Genes: ACSL1

7856. (reversible) (No1) (HMR_0331_REVNo1)
   0.00957854 prot_O95573 [extracellular] + pmet_HMR_0331_REV [cytosol] -> AMP [cytosol] + PPi [cytosol] + tetracosanoyl-CoA [cytosol]
   Genes: ACSL3

7857. (reversible) (No2) (HMR_0331_REVNo2)
   0.00957854 prot_O14975 [extracellular] + pmet_HMR_0331_REV [cytosol] -> AMP [cytosol] + PPi [cytosol] + tetracosanoyl-CoA [cytosol]
   Genes: SLC27A2

7858. (reversible) (No3) (HMR_0331_REVNo3)
   0.00957854 prot_P33121 [extracellular] + pmet_HMR_0331_REV [cytosol] -> AMP [cytosol] + PPi [cytosol] + tetracosanoyl-CoA [cytosol]
   Genes: ACSL1

7859. (reversible) (No1) (HMR_0337_REVNo1)
   0.00957854 prot_O95573 [extracellular] + pmet_HMR_0337_REV [cytosol] -> (15Z)-tetracosenoyl-CoA [cytosol] + AMP [cytosol] + PPi [cytosol]
   Genes: ACSL3

7860. (reversible) (No2) (HMR_0337_REVNo2)
   0.00957854 prot_O14975 [extracellular] + pmet_HMR_0337_REV [cytosol] -> (15Z)-tetracosenoyl-CoA [cytosol] + AMP [cytosol] + PPi [cytosol]
   Genes: SLC27A2

7861. (reversible) (No3) (HMR_0337_REVNo3)
   0.00957854 prot_P33121 [extracellular] + pmet_HMR_0337_REV [cytosol] -> (15Z)-tetracosenoyl-CoA [cytosol] + AMP [cytosol] + PPi [cytosol]
   Genes: ACSL1

7862. (reversible) (No1) (HMR_0341_REVNo1)
   0.00957854 prot_O95573 [extracellular] + pmet_HMR_0341_REV [cytosol] -> AMP [cytosol] + hexacosanoyl-CoA [cytosol] + PPi [cytosol]
   Genes: ACSL3

7863. (reversible) (No2) (HMR_0341_REVNo2)
   0.00957854 prot_O14975 [extracellular] + pmet_HMR_0341_REV [cytosol] -> AMP [cytosol] + hexacosanoyl-CoA [cytosol] + PPi [cytosol]
   Genes: SLC27A2

7864. (reversible) (No3) (HMR_0341_REVNo3)
   0.00957854 prot_P33121 [extracellular] + pmet_HMR_0341_REV [cytosol] -> AMP [cytosol] + hexacosanoyl-CoA [cytosol] + PPi [cytosol]
   Genes: ACSL1

7865. (reversible) (No1) (HMR_0345_REVNo1)
   0.00957854 prot_O95573 [extracellular] + pmet_HMR_0345_REV [cytosol] -> AMP [cytosol] + hexacosenoyl-CoA [cytosol] + PPi [cytosol]
   Genes: ACSL3

7866. (reversible) (No2) (HMR_0345_REVNo2)
   0.00957854 prot_O14975 [extracellular] + pmet_HMR_0345_REV [cytosol] -> AMP [cytosol] + hexacosenoyl-CoA [cytosol] + PPi [cytosol]
   Genes: SLC27A2

7867. (reversible) (No3) (HMR_0345_REVNo3)
   0.00957854 prot_P33121 [extracellular] + pmet_HMR_0345_REV [cytosol] -> AMP [cytosol] + hexacosenoyl-CoA [cytosol] + PPi [cytosol]
   Genes: ACSL1

7868. (reversible) (No1) (HMR_0349_REVNo1)
   0.00957854 prot_O95573 [extracellular] + pmet_HMR_0349_REV [cytosol] -> AMP [cytosol] + linolenoyl-CoA [cytosol] + PPi [cytosol]
   Genes: ACSL3

7869. (reversible) (No2) (HMR_0349_REVNo2)
   0.00957854 prot_O14975 [extracellular] + pmet_HMR_0349_REV [cytosol] -> AMP [cytosol] + linolenoyl-CoA [cytosol] + PPi [cytosol]
   Genes: SLC27A2

7870. (reversible) (No3) (HMR_0349_REVNo3)
   0.00957854 prot_P33121 [extracellular] + pmet_HMR_0349_REV [cytosol] -> AMP [cytosol] + linolenoyl-CoA [cytosol] + PPi [cytosol]
   Genes: ACSL1

7871. (reversible) (No1) (HMR_0353_REVNo1)
   0.00957854 prot_O95573 [extracellular] + pmet_HMR_0353_REV [cytosol] -> (6Z,9Z,12Z,15Z)-octadecatetraenoyl-CoA [cytosol] + AMP [cytosol] + PPi [cytosol]
   Genes: ACSL3

7872. (reversible) (No2) (HMR_0353_REVNo2)
   0.00957854 prot_O14975 [extracellular] + pmet_HMR_0353_REV [cytosol] -> (6Z,9Z,12Z,15Z)-octadecatetraenoyl-CoA [cytosol] + AMP [cytosol] + PPi [cytosol]
   Genes: SLC27A2

7873. (reversible) (No3) (HMR_0353_REVNo3)
   0.00957854 prot_P33121 [extracellular] + pmet_HMR_0353_REV [cytosol] -> (6Z,9Z,12Z,15Z)-octadecatetraenoyl-CoA [cytosol] + AMP [cytosol] + PPi [cytosol]
   Genes: ACSL1

7874. (reversible) (No1) (HMR_0357_REVNo1)
   0.00957854 prot_O95573 [extracellular] + pmet_HMR_0357_REV [cytosol] -> (8Z,11Z,14Z,17Z)-eicosatetraenoyl-CoA [cytosol] + AMP [cytosol] + PPi [cytosol]
   Genes: ACSL3

7875. (reversible) (No2) (HMR_0357_REVNo2)
   0.00957854 prot_O14975 [extracellular] + pmet_HMR_0357_REV [cytosol] -> (8Z,11Z,14Z,17Z)-eicosatetraenoyl-CoA [cytosol] + AMP [cytosol] + PPi [cytosol]
   Genes: SLC27A2

7876. (reversible) (No3) (HMR_0357_REVNo3)
   0.00957854 prot_P33121 [extracellular] + pmet_HMR_0357_REV [cytosol] -> (8Z,11Z,14Z,17Z)-eicosatetraenoyl-CoA [cytosol] + AMP [cytosol] + PPi [cytosol]
   Genes: ACSL1

7877. (reversible) (No1) (HMR_0361_REVNo1)
   0.00957854 prot_O95573 [extracellular] + pmet_HMR_0361_REV [cytosol] -> (5Z,8Z,11Z,14Z,17Z)-eicosapentaenoyl-CoA [cytosol] + AMP [cytosol] + PPi [cytosol]
   Genes: ACSL3

7878. (reversible) (No2) (HMR_0361_REVNo2)
   0.00957854 prot_O14975 [extracellular] + pmet_HMR_0361_REV [cytosol] -> (5Z,8Z,11Z,14Z,17Z)-eicosapentaenoyl-CoA [cytosol] + AMP [cytosol] + PPi [cytosol]
   Genes: SLC27A2

7879. (reversible) (No3) (HMR_0361_REVNo3)
   0.00957854 prot_P33121 [extracellular] + pmet_HMR_0361_REV [cytosol] -> (5Z,8Z,11Z,14Z,17Z)-eicosapentaenoyl-CoA [cytosol] + AMP [cytosol] + PPi [cytosol]
   Genes: ACSL1

7880. (reversible) (No1) (HMR_0365_REVNo1)
   0.00957854 prot_O95573 [extracellular] + pmet_HMR_0365_REV [cytosol] -> (7Z,10Z,13Z,16Z,19Z)-docosapentaenoyl-CoA [cytosol] + AMP [cytosol] + PPi [cytosol]
   Genes: ACSL3

7881. (reversible) (No2) (HMR_0365_REVNo2)
   0.00957854 prot_O14975 [extracellular] + pmet_HMR_0365_REV [cytosol] -> (7Z,10Z,13Z,16Z,19Z)-docosapentaenoyl-CoA [cytosol] + AMP [cytosol] + PPi [cytosol]
   Genes: SLC27A2

7882. (reversible) (No3) (HMR_0365_REVNo3)
   0.00957854 prot_P33121 [extracellular] + pmet_HMR_0365_REV [cytosol] -> (7Z,10Z,13Z,16Z,19Z)-docosapentaenoyl-CoA [cytosol] + AMP [cytosol] + PPi [cytosol]
   Genes: ACSL1

7883. (reversible) (No1) (HMR_0369_REVNo1)
   0.000231481 prot_O95573 [extracellular] + pmet_HMR_0369_REV [cytosol] -> (9Z,12Z,15Z,18Z,21Z)-TPA [cytosol] + ATP [cytosol] + CoA [cytosol]
   Genes: ACSL3

7884. (reversible) (No2) (HMR_0369_REVNo2)
   0.000231481 prot_O14975 [extracellular] + pmet_HMR_0369_REV [cytosol] -> (9Z,12Z,15Z,18Z,21Z)-TPA [cytosol] + ATP [cytosol] + CoA [cytosol]
   Genes: SLC27A2

7885. (reversible) (No3) (HMR_0369_REVNo3)
   0.000231481 prot_P33121 [extracellular] + pmet_HMR_0369_REV [cytosol] -> (9Z,12Z,15Z,18Z,21Z)-TPA [cytosol] + ATP [cytosol] + CoA [cytosol]
   Genes: ACSL1

7886. (reversible) (No1) (HMR_0373_REVNo1)
   0.000231481 prot_O95573 [extracellular] + pmet_HMR_0373_REV [cytosol] -> (6Z,9Z,12Z,15Z,18Z,21Z)-THA [cytosol] + ATP [cytosol] + CoA [cytosol]
   Genes: ACSL3

7887. (reversible) (No2) (HMR_0373_REVNo2)
   0.000231481 prot_O14975 [extracellular] + pmet_HMR_0373_REV [cytosol] -> (6Z,9Z,12Z,15Z,18Z,21Z)-THA [cytosol] + ATP [cytosol] + CoA [cytosol]
   Genes: SLC27A2

7888. (reversible) (No3) (HMR_0373_REVNo3)
   0.000231481 prot_P33121 [extracellular] + pmet_HMR_0373_REV [cytosol] -> (6Z,9Z,12Z,15Z,18Z,21Z)-THA [cytosol] + ATP [cytosol] + CoA [cytosol]
   Genes: ACSL1

7889. (reversible) (No1) (HMR_0377_REVNo1)
   0.00957854 prot_O95573 [extracellular] + pmet_HMR_0377_REV [cytosol] -> (4Z,7Z,10Z,13Z,16Z,19Z)-docosahexaenoyl-CoA [cytosol] + AMP [cytosol] + PPi [cytosol]
   Genes: ACSL3

7890. (reversible) (No2) (HMR_0377_REVNo2)
   0.00957854 prot_O14975 [extracellular] + pmet_HMR_0377_REV [cytosol] -> (4Z,7Z,10Z,13Z,16Z,19Z)-docosahexaenoyl-CoA [cytosol] + AMP [cytosol] + PPi [cytosol]
   Genes: SLC27A2

7891. (reversible) (No3) (HMR_0377_REVNo3)
   0.00957854 prot_P33121 [extracellular] + pmet_HMR_0377_REV [cytosol] -> (4Z,7Z,10Z,13Z,16Z,19Z)-docosahexaenoyl-CoA [cytosol] + AMP [cytosol] + PPi [cytosol]
   Genes: ACSL1

7892. (reversible) (No1) (HMR_0381_REVNo1)
   0.000231481 prot_O95573 [extracellular] + pmet_HMR_0381_REV [cytosol] -> (11Z,14Z,17Z)-eicosatrienoic acid [cytosol] + ATP [cytosol] + CoA [cytosol]
   Genes: ACSL3

7893. (reversible) (No2) (HMR_0381_REVNo2)
   0.000231481 prot_O14975 [extracellular] + pmet_HMR_0381_REV [cytosol] -> (11Z,14Z,17Z)-eicosatrienoic acid [cytosol] + ATP [cytosol] + CoA [cytosol]
   Genes: SLC27A2

7894. (reversible) (No3) (HMR_0381_REVNo3)
   0.000231481 prot_P33121 [extracellular] + pmet_HMR_0381_REV [cytosol] -> (11Z,14Z,17Z)-eicosatrienoic acid [cytosol] + ATP [cytosol] + CoA [cytosol]
   Genes: ACSL1

7895. (reversible) (No1) (HMR_0385_REVNo1)
   0.000231481 prot_O95573 [extracellular] + pmet_HMR_0385_REV [cytosol] -> 13,16,19-docosatrienoic acid [cytosol] + ATP [cytosol] + CoA [cytosol]
   Genes: ACSL3

7896. (reversible) (No2) (HMR_0385_REVNo2)
   0.000231481 prot_O14975 [extracellular] + pmet_HMR_0385_REV [cytosol] -> 13,16,19-docosatrienoic acid [cytosol] + ATP [cytosol] + CoA [cytosol]
   Genes: SLC27A2

7897. (reversible) (No3) (HMR_0385_REVNo3)
   0.000231481 prot_P33121 [extracellular] + pmet_HMR_0385_REV [cytosol] -> 13,16,19-docosatrienoic acid [cytosol] + ATP [cytosol] + CoA [cytosol]
   Genes: ACSL1

7898. (reversible) (No1) (HMR_0389_REVNo1)
   0.000231481 prot_O95573 [extracellular] + pmet_HMR_0389_REV [cytosol] -> 10,13,16,19-docosatetraenoic acid [cytosol] + ATP [cytosol] + CoA [cytosol]
   Genes: ACSL3

7899. (reversible) (No2) (HMR_0389_REVNo2)
   0.000231481 prot_O14975 [extracellular] + pmet_HMR_0389_REV [cytosol] -> 10,13,16,19-docosatetraenoic acid [cytosol] + ATP [cytosol] + CoA [cytosol]
   Genes: SLC27A2

7900. (reversible) (No3) (HMR_0389_REVNo3)
   0.000231481 prot_P33121 [extracellular] + pmet_HMR_0389_REV [cytosol] -> 10,13,16,19-docosatetraenoic acid [cytosol] + ATP [cytosol] + CoA [cytosol]
   Genes: ACSL1

7901. (reversible) (No1) (HMR_0393_REVNo1)
   0.000231481 prot_O95573 [extracellular] + pmet_HMR_0393_REV [cytosol] -> 12,15,18,21-tetracosatetraenoic acid [cytosol] + ATP [cytosol] + CoA [cytosol]
   Genes: ACSL3

7902. (reversible) (No2) (HMR_0393_REVNo2)
   0.000231481 prot_O14975 [extracellular] + pmet_HMR_0393_REV [cytosol] -> 12,15,18,21-tetracosatetraenoic acid [cytosol] + ATP [cytosol] + CoA [cytosol]
   Genes: SLC27A2

7903. (reversible) (No3) (HMR_0393_REVNo3)
   0.000231481 prot_P33121 [extracellular] + pmet_HMR_0393_REV [cytosol] -> 12,15,18,21-tetracosatetraenoic acid [cytosol] + ATP [cytosol] + CoA [cytosol]
   Genes: ACSL1

7904. (reversible) (No1) (HMR_0397_REVNo1)
   0.00957854 prot_O95573 [extracellular] + pmet_HMR_0397_REV [cytosol] -> AMP [cytosol] + linoleoyl-CoA [cytosol] + PPi [cytosol]
   Genes: ACSL3

7905. (reversible) (No2) (HMR_0397_REVNo2)
   0.00957854 prot_O14975 [extracellular] + pmet_HMR_0397_REV [cytosol] -> AMP [cytosol] + linoleoyl-CoA [cytosol] + PPi [cytosol]
   Genes: SLC27A2

7906. (reversible) (No3) (HMR_0397_REVNo3)
   0.00957854 prot_P33121 [extracellular] + pmet_HMR_0397_REV [cytosol] -> AMP [cytosol] + linoleoyl-CoA [cytosol] + PPi [cytosol]
   Genes: ACSL1

7907. (reversible) (No1) (HMR_0401_REVNo1)
   0.00957854 prot_O95573 [extracellular] + pmet_HMR_0401_REV [cytosol] -> AMP [cytosol] + gamma-linolenoyl-CoA [cytosol] + PPi [cytosol]
   Genes: ACSL3

7908. (reversible) (No2) (HMR_0401_REVNo2)
   0.00957854 prot_O14975 [extracellular] + pmet_HMR_0401_REV [cytosol] -> AMP [cytosol] + gamma-linolenoyl-CoA [cytosol] + PPi [cytosol]
   Genes: SLC27A2

7909. (reversible) (No3) (HMR_0401_REVNo3)
   0.00957854 prot_P33121 [extracellular] + pmet_HMR_0401_REV [cytosol] -> AMP [cytosol] + gamma-linolenoyl-CoA [cytosol] + PPi [cytosol]
   Genes: ACSL1

7910. (reversible) (No1) (HMR_0405_REVNo1)
   0.00957854 prot_O95573 [extracellular] + pmet_HMR_0405_REV [cytosol] -> AMP [cytosol] + dihomo-gamma-linolenoyl-CoA [cytosol] + PPi [cytosol]
   Genes: ACSL3

7911. (reversible) (No2) (HMR_0405_REVNo2)
   0.00957854 prot_O14975 [extracellular] + pmet_HMR_0405_REV [cytosol] -> AMP [cytosol] + dihomo-gamma-linolenoyl-CoA [cytosol] + PPi [cytosol]
   Genes: SLC27A2

7912. (reversible) (No3) (HMR_0405_REVNo3)
   0.00957854 prot_P33121 [extracellular] + pmet_HMR_0405_REV [cytosol] -> AMP [cytosol] + dihomo-gamma-linolenoyl-CoA [cytosol] + PPi [cytosol]
   Genes: ACSL1

7913. (reversible) (No1) (HMR_0409_REVNo1)
   0.00957854 prot_O95573 [extracellular] + pmet_HMR_0409_REV [cytosol] -> AMP [cytosol] + arachidonyl-CoA [cytosol] + PPi [cytosol]
   Genes: ACSL3

7914. (reversible) (No2) (HMR_0409_REVNo2)
   0.00957854 prot_O14975 [extracellular] + pmet_HMR_0409_REV [cytosol] -> AMP [cytosol] + arachidonyl-CoA [cytosol] + PPi [cytosol]
   Genes: SLC27A2

7915. (reversible) (No3) (HMR_0409_REVNo3)
   0.00957854 prot_P33121 [extracellular] + pmet_HMR_0409_REV [cytosol] -> AMP [cytosol] + arachidonyl-CoA [cytosol] + PPi [cytosol]
   Genes: ACSL1

7916. (reversible) (No1) (HMR_0413_REVNo1)
   0.00957854 prot_O95573 [extracellular] + pmet_HMR_0413_REV [cytosol] -> (7Z,10Z,13Z,16Z)-docosatetraenoyl-CoA [cytosol] + AMP [cytosol] + PPi [cytosol]
   Genes: ACSL3

7917. (reversible) (No2) (HMR_0413_REVNo2)
   0.00957854 prot_O14975 [extracellular] + pmet_HMR_0413_REV [cytosol] -> (7Z,10Z,13Z,16Z)-docosatetraenoyl-CoA [cytosol] + AMP [cytosol] + PPi [cytosol]
   Genes: SLC27A2

7918. (reversible) (No3) (HMR_0413_REVNo3)
   0.00957854 prot_P33121 [extracellular] + pmet_HMR_0413_REV [cytosol] -> (7Z,10Z,13Z,16Z)-docosatetraenoyl-CoA [cytosol] + AMP [cytosol] + PPi [cytosol]
   Genes: ACSL1

7919. (reversible) (No1) (HMR_0417_REVNo1)
   0.000231481 prot_O95573 [extracellular] + pmet_HMR_0417_REV [cytosol] -> (9Z,12Z,15Z,18Z)-TTA [cytosol] + ATP [cytosol] + CoA [cytosol]
   Genes: ACSL3

7920. (reversible) (No2) (HMR_0417_REVNo2)
   0.000231481 prot_O14975 [extracellular] + pmet_HMR_0417_REV [cytosol] -> (9Z,12Z,15Z,18Z)-TTA [cytosol] + ATP [cytosol] + CoA [cytosol]
   Genes: SLC27A2

7921. (reversible) (No3) (HMR_0417_REVNo3)
   0.000231481 prot_P33121 [extracellular] + pmet_HMR_0417_REV [cytosol] -> (9Z,12Z,15Z,18Z)-TTA [cytosol] + ATP [cytosol] + CoA [cytosol]
   Genes: ACSL1

7922. (reversible) (No1) (HMR_0421_REVNo1)
   0.000231481 prot_O95573 [extracellular] + pmet_HMR_0421_REV [cytosol] -> (6Z,9Z,12Z,15Z,18Z)-TPA [cytosol] + ATP [cytosol] + CoA [cytosol]
   Genes: ACSL3

7923. (reversible) (No2) (HMR_0421_REVNo2)
   0.000231481 prot_O14975 [extracellular] + pmet_HMR_0421_REV [cytosol] -> (6Z,9Z,12Z,15Z,18Z)-TPA [cytosol] + ATP [cytosol] + CoA [cytosol]
   Genes: SLC27A2

7924. (reversible) (No3) (HMR_0421_REVNo3)
   0.000231481 prot_P33121 [extracellular] + pmet_HMR_0421_REV [cytosol] -> (6Z,9Z,12Z,15Z,18Z)-TPA [cytosol] + ATP [cytosol] + CoA [cytosol]
   Genes: ACSL1

7925. (reversible) (No1) (HMR_0425_REVNo1)
   0.000231481 prot_O95573 [extracellular] + pmet_HMR_0425_REV [cytosol] -> (4Z,7Z,10Z,13Z,16Z)-DPA [cytosol] + ATP [cytosol] + CoA [cytosol]
   Genes: ACSL3

7926. (reversible) (No2) (HMR_0425_REVNo2)
   0.000231481 prot_O14975 [extracellular] + pmet_HMR_0425_REV [cytosol] -> (4Z,7Z,10Z,13Z,16Z)-DPA [cytosol] + ATP [cytosol] + CoA [cytosol]
   Genes: SLC27A2

7927. (reversible) (No3) (HMR_0425_REVNo3)
   0.000231481 prot_P33121 [extracellular] + pmet_HMR_0425_REV [cytosol] -> (4Z,7Z,10Z,13Z,16Z)-DPA [cytosol] + ATP [cytosol] + CoA [cytosol]
   Genes: ACSL1

7928. (reversible) (No1) (HMR_0429_REVNo1)
   0.000231481 prot_O95573 [extracellular] + pmet_HMR_0429_REV [cytosol] -> (11Z,14Z)-eicosadienoic acid [cytosol] + ATP [cytosol] + CoA [cytosol]
   Genes: ACSL3

7929. (reversible) (No2) (HMR_0429_REVNo2)
   0.000231481 prot_O14975 [extracellular] + pmet_HMR_0429_REV [cytosol] -> (11Z,14Z)-eicosadienoic acid [cytosol] + ATP [cytosol] + CoA [cytosol]
   Genes: SLC27A2

7930. (reversible) (No3) (HMR_0429_REVNo3)
   0.000231481 prot_P33121 [extracellular] + pmet_HMR_0429_REV [cytosol] -> (11Z,14Z)-eicosadienoic acid [cytosol] + ATP [cytosol] + CoA [cytosol]
   Genes: ACSL1

7931. (reversible) (No1) (HMR_0433_REVNo1)
   0.000231481 prot_O95573 [extracellular] + pmet_HMR_0433_REV [cytosol] -> (13Z,16Z)-docosadienoic acid [cytosol] + ATP [cytosol] + CoA [cytosol]
   Genes: ACSL3

7932. (reversible) (No2) (HMR_0433_REVNo2)
   0.000231481 prot_O14975 [extracellular] + pmet_HMR_0433_REV [cytosol] -> (13Z,16Z)-docosadienoic acid [cytosol] + ATP [cytosol] + CoA [cytosol]
   Genes: SLC27A2

7933. (reversible) (No3) (HMR_0433_REVNo3)
   0.000231481 prot_P33121 [extracellular] + pmet_HMR_0433_REV [cytosol] -> (13Z,16Z)-docosadienoic acid [cytosol] + ATP [cytosol] + CoA [cytosol]
   Genes: ACSL1

7934. (reversible) (No1) (HMR_0437_REVNo1)
   0.00957854 prot_O95573 [extracellular] + pmet_HMR_0437_REV [cytosol] -> 10,13,16-docosatrienoyl-CoA [cytosol] + AMP [cytosol] + PPi [cytosol]
   Genes: ACSL3

7935. (reversible) (No2) (HMR_0437_REVNo2)
   0.00957854 prot_O14975 [extracellular] + pmet_HMR_0437_REV [cytosol] -> 10,13,16-docosatrienoyl-CoA [cytosol] + AMP [cytosol] + PPi [cytosol]
   Genes: SLC27A2

7936. (reversible) (No3) (HMR_0437_REVNo3)
   0.00957854 prot_P33121 [extracellular] + pmet_HMR_0437_REV [cytosol] -> 10,13,16-docosatrienoyl-CoA [cytosol] + AMP [cytosol] + PPi [cytosol]
   Genes: ACSL1

7937. (reversible) (No1) (HMR_2942_REVNo1)
   0.00957854 prot_O95573 [extracellular] + pmet_HMR_2942_REV [endoplasmic reticulum] -> AMP [endoplasmic reticulum] + lauroyl-CoA [endoplasmic reticulum] + PPi [endoplasmic reticulum]
   Genes: ACSL3

7938. (reversible) (No2) (HMR_2942_REVNo2)
   0.00957854 prot_O14975 [extracellular] + pmet_HMR_2942_REV [endoplasmic reticulum] -> AMP [endoplasmic reticulum] + lauroyl-CoA [endoplasmic reticulum] + PPi [endoplasmic reticulum]
   Genes: SLC27A2

7939. (reversible) (No3) (HMR_2942_REVNo3)
   0.00957854 prot_P33121 [extracellular] + pmet_HMR_2942_REV [endoplasmic reticulum] -> AMP [endoplasmic reticulum] + lauroyl-CoA [endoplasmic reticulum] + PPi [endoplasmic reticulum]
   Genes: ACSL1

7940. (reversible) (No1) (HMR_2943_REVNo1)
   0.00957854 prot_O95573 [extracellular] + pmet_HMR_2943_REV [endoplasmic reticulum] -> AMP [endoplasmic reticulum] + PPi [endoplasmic reticulum] + tridecanoyl-CoA [endoplasmic reticulum]
   Genes: ACSL3

7941. (reversible) (No2) (HMR_2943_REVNo2)
   0.00957854 prot_O14975 [extracellular] + pmet_HMR_2943_REV [endoplasmic reticulum] -> AMP [endoplasmic reticulum] + PPi [endoplasmic reticulum] + tridecanoyl-CoA [endoplasmic reticulum]
   Genes: SLC27A2

7942. (reversible) (No3) (HMR_2943_REVNo3)
   0.00957854 prot_P33121 [extracellular] + pmet_HMR_2943_REV [endoplasmic reticulum] -> AMP [endoplasmic reticulum] + PPi [endoplasmic reticulum] + tridecanoyl-CoA [endoplasmic reticulum]
   Genes: ACSL1

7943. (reversible) (No1) (HMR_2944_REVNo1)
   0.00957854 prot_O95573 [extracellular] + pmet_HMR_2944_REV [endoplasmic reticulum] -> AMP [endoplasmic reticulum] + myristoyl-CoA [endoplasmic reticulum] + PPi [endoplasmic reticulum]
   Genes: ACSL3

7944. (reversible) (No2) (HMR_2944_REVNo2)
   0.00957854 prot_O14975 [extracellular] + pmet_HMR_2944_REV [endoplasmic reticulum] -> AMP [endoplasmic reticulum] + myristoyl-CoA [endoplasmic reticulum] + PPi [endoplasmic reticulum]
   Genes: SLC27A2

7945. (reversible) (No3) (HMR_2944_REVNo3)
   0.00957854 prot_P33121 [extracellular] + pmet_HMR_2944_REV [endoplasmic reticulum] -> AMP [endoplasmic reticulum] + myristoyl-CoA [endoplasmic reticulum] + PPi [endoplasmic reticulum]
   Genes: ACSL1

7946. (reversible) (No1) (HMR_2945_REVNo1)
   0.00957854 prot_O95573 [extracellular] + pmet_HMR_2945_REV [endoplasmic reticulum] -> 5-tetradecenoyl-CoA [endoplasmic reticulum] + AMP [endoplasmic reticulum] + PPi [endoplasmic reticulum]
   Genes: ACSL3

7947. (reversible) (No2) (HMR_2945_REVNo2)
   0.00957854 prot_O14975 [extracellular] + pmet_HMR_2945_REV [endoplasmic reticulum] -> 5-tetradecenoyl-CoA [endoplasmic reticulum] + AMP [endoplasmic reticulum] + PPi [endoplasmic reticulum]
   Genes: SLC27A2

7948. (reversible) (No3) (HMR_2945_REVNo3)
   0.00957854 prot_P33121 [extracellular] + pmet_HMR_2945_REV [endoplasmic reticulum] -> 5-tetradecenoyl-CoA [endoplasmic reticulum] + AMP [endoplasmic reticulum] + PPi [endoplasmic reticulum]
   Genes: ACSL1

7949. (reversible) (No1) (HMR_2946_REVNo1)
   0.000231481 prot_O95573 [extracellular] + pmet_HMR_2946_REV [endoplasmic reticulum] -> (9E)-tetradecenoic acid [endoplasmic reticulum] + ATP [endoplasmic reticulum] + CoA [endoplasmic reticulum]
   Genes: ACSL3

7950. (reversible) (No2) (HMR_2946_REVNo2)
   0.000231481 prot_O14975 [extracellular] + pmet_HMR_2946_REV [endoplasmic reticulum] -> (9E)-tetradecenoic acid [endoplasmic reticulum] + ATP [endoplasmic reticulum] + CoA [endoplasmic reticulum]
   Genes: SLC27A2

7951. (reversible) (No3) (HMR_2946_REVNo3)
   0.000231481 prot_P33121 [extracellular] + pmet_HMR_2946_REV [endoplasmic reticulum] -> (9E)-tetradecenoic acid [endoplasmic reticulum] + ATP [endoplasmic reticulum] + CoA [endoplasmic reticulum]
   Genes: ACSL1

7952. (reversible) (No1) (HMR_2947_REVNo1)
   0.000231481 prot_O95573 [extracellular] + pmet_HMR_2947_REV [endoplasmic reticulum] -> (7Z)-tetradecenoic acid [endoplasmic reticulum] + ATP [endoplasmic reticulum] + CoA [endoplasmic reticulum]
   Genes: ACSL3

7953. (reversible) (No2) (HMR_2947_REVNo2)
   0.000231481 prot_O14975 [extracellular] + pmet_HMR_2947_REV [endoplasmic reticulum] -> (7Z)-tetradecenoic acid [endoplasmic reticulum] + ATP [endoplasmic reticulum] + CoA [endoplasmic reticulum]
   Genes: SLC27A2

7954. (reversible) (No3) (HMR_2947_REVNo3)
   0.000231481 prot_P33121 [extracellular] + pmet_HMR_2947_REV [endoplasmic reticulum] -> (7Z)-tetradecenoic acid [endoplasmic reticulum] + ATP [endoplasmic reticulum] + CoA [endoplasmic reticulum]
   Genes: ACSL1

7955. (reversible) (No1) (HMR_2948_REVNo1)
   0.00957854 prot_O95573 [extracellular] + pmet_HMR_2948_REV [endoplasmic reticulum] -> AMP [endoplasmic reticulum] + pentadecanoyl-CoA [endoplasmic reticulum] + PPi [endoplasmic reticulum]
   Genes: ACSL3

7956. (reversible) (No2) (HMR_2948_REVNo2)
   0.00957854 prot_O14975 [extracellular] + pmet_HMR_2948_REV [endoplasmic reticulum] -> AMP [endoplasmic reticulum] + pentadecanoyl-CoA [endoplasmic reticulum] + PPi [endoplasmic reticulum]
   Genes: SLC27A2

7957. (reversible) (No3) (HMR_2948_REVNo3)
   0.00957854 prot_P33121 [extracellular] + pmet_HMR_2948_REV [endoplasmic reticulum] -> AMP [endoplasmic reticulum] + pentadecanoyl-CoA [endoplasmic reticulum] + PPi [endoplasmic reticulum]
   Genes: ACSL1

7958. (reversible) (No1) (HMR_2949_REVNo1)
   0.00957854 prot_O95573 [extracellular] + pmet_HMR_2949_REV [endoplasmic reticulum] -> AMP [endoplasmic reticulum] + palmitoyl-CoA [endoplasmic reticulum] + PPi [endoplasmic reticulum]
   Genes: ACSL3

7959. (reversible) (No2) (HMR_2949_REVNo2)
   0.00957854 prot_O14975 [extracellular] + pmet_HMR_2949_REV [endoplasmic reticulum] -> AMP [endoplasmic reticulum] + palmitoyl-CoA [endoplasmic reticulum] + PPi [endoplasmic reticulum]
   Genes: SLC27A2

7960. (reversible) (No3) (HMR_2949_REVNo3)
   0.00957854 prot_P33121 [extracellular] + pmet_HMR_2949_REV [endoplasmic reticulum] -> AMP [endoplasmic reticulum] + palmitoyl-CoA [endoplasmic reticulum] + PPi [endoplasmic reticulum]
   Genes: ACSL1

7961. (reversible) (No1) (HMR_2951_REVNo1)
   0.00957854 prot_O95573 [extracellular] + pmet_HMR_2951_REV [endoplasmic reticulum] -> 7-hexadecenoyl-CoA [endoplasmic reticulum] + AMP [endoplasmic reticulum] + PPi [endoplasmic reticulum]
   Genes: ACSL3

7962. (reversible) (No2) (HMR_2951_REVNo2)
   0.00957854 prot_O14975 [extracellular] + pmet_HMR_2951_REV [endoplasmic reticulum] -> 7-hexadecenoyl-CoA [endoplasmic reticulum] + AMP [endoplasmic reticulum] + PPi [endoplasmic reticulum]
   Genes: SLC27A2

7963. (reversible) (No3) (HMR_2951_REVNo3)
   0.00957854 prot_P33121 [extracellular] + pmet_HMR_2951_REV [endoplasmic reticulum] -> 7-hexadecenoyl-CoA [endoplasmic reticulum] + AMP [endoplasmic reticulum] + PPi [endoplasmic reticulum]
   Genes: ACSL1

7964. (reversible) (No1) (HMR_2952_REVNo1)
   0.00957854 prot_O95573 [extracellular] + pmet_HMR_2952_REV [endoplasmic reticulum] -> AMP [endoplasmic reticulum] + palmitoleoyl-CoA [endoplasmic reticulum] + PPi [endoplasmic reticulum]
   Genes: ACSL3

7965. (reversible) (No2) (HMR_2952_REVNo2)
   0.00957854 prot_O14975 [extracellular] + pmet_HMR_2952_REV [endoplasmic reticulum] -> AMP [endoplasmic reticulum] + palmitoleoyl-CoA [endoplasmic reticulum] + PPi [endoplasmic reticulum]
   Genes: SLC27A2

7966. (reversible) (No3) (HMR_2952_REVNo3)
   0.00957854 prot_P33121 [extracellular] + pmet_HMR_2952_REV [endoplasmic reticulum] -> AMP [endoplasmic reticulum] + palmitoleoyl-CoA [endoplasmic reticulum] + PPi [endoplasmic reticulum]
   Genes: ACSL1

7967. (reversible) (No1) (HMR_2954_REVNo1)
   0.00957854 prot_O95573 [extracellular] + pmet_HMR_2954_REV [endoplasmic reticulum] -> AMP [endoplasmic reticulum] + heptadecanoyl-CoA [endoplasmic reticulum] + PPi [endoplasmic reticulum]
   Genes: ACSL3

7968. (reversible) (No2) (HMR_2954_REVNo2)
   0.00957854 prot_O14975 [extracellular] + pmet_HMR_2954_REV [endoplasmic reticulum] -> AMP [endoplasmic reticulum] + heptadecanoyl-CoA [endoplasmic reticulum] + PPi [endoplasmic reticulum]
   Genes: SLC27A2

7969. (reversible) (No3) (HMR_2954_REVNo3)
   0.00957854 prot_P33121 [extracellular] + pmet_HMR_2954_REV [endoplasmic reticulum] -> AMP [endoplasmic reticulum] + heptadecanoyl-CoA [endoplasmic reticulum] + PPi [endoplasmic reticulum]
   Genes: ACSL1

7970. (reversible) (No1) (HMR_2955_REVNo1)
   0.000231481 prot_O95573 [extracellular] + pmet_HMR_2955_REV [endoplasmic reticulum] -> (10Z)-heptadecenoic acid [endoplasmic reticulum] + ATP [endoplasmic reticulum] + CoA [endoplasmic reticulum]
   Genes: ACSL3

7971. (reversible) (No2) (HMR_2955_REVNo2)
   0.000231481 prot_O14975 [extracellular] + pmet_HMR_2955_REV [endoplasmic reticulum] -> (10Z)-heptadecenoic acid [endoplasmic reticulum] + ATP [endoplasmic reticulum] + CoA [endoplasmic reticulum]
   Genes: SLC27A2

7972. (reversible) (No3) (HMR_2955_REVNo3)
   0.000231481 prot_P33121 [extracellular] + pmet_HMR_2955_REV [endoplasmic reticulum] -> (10Z)-heptadecenoic acid [endoplasmic reticulum] + ATP [endoplasmic reticulum] + CoA [endoplasmic reticulum]
   Genes: ACSL1

7973. (reversible) (No1) (HMR_2956_REVNo1)
   0.00957854 prot_O95573 [extracellular] + pmet_HMR_2956_REV [endoplasmic reticulum] -> 9-heptadecenoyl-CoA [endoplasmic reticulum] + AMP [endoplasmic reticulum] + PPi [endoplasmic reticulum]
   Genes: ACSL3

7974. (reversible) (No2) (HMR_2956_REVNo2)
   0.00957854 prot_O14975 [extracellular] + pmet_HMR_2956_REV [endoplasmic reticulum] -> 9-heptadecenoyl-CoA [endoplasmic reticulum] + AMP [endoplasmic reticulum] + PPi [endoplasmic reticulum]
   Genes: SLC27A2

7975. (reversible) (No3) (HMR_2956_REVNo3)
   0.00957854 prot_P33121 [extracellular] + pmet_HMR_2956_REV [endoplasmic reticulum] -> 9-heptadecenoyl-CoA [endoplasmic reticulum] + AMP [endoplasmic reticulum] + PPi [endoplasmic reticulum]
   Genes: ACSL1

7976. (reversible) (No1) (HMR_2957_REVNo1)
   8.41751e-07 prot_P49753 [extracellular] + pmet_HMR_2957_REV [endoplasmic reticulum] -> AMP [endoplasmic reticulum] + PPi [endoplasmic reticulum] + stearoyl-CoA [endoplasmic reticulum]
   Genes: ACOT2

7977. (reversible) (No2) (HMR_2957_REVNo2)
   0.00957854 prot_O95573 [extracellular] + pmet_HMR_2957_REV [endoplasmic reticulum] -> AMP [endoplasmic reticulum] + PPi [endoplasmic reticulum] + stearoyl-CoA [endoplasmic reticulum]
   Genes: ACSL3

7978. (reversible) (No3) (HMR_2957_REVNo3)
   0.00957854 prot_O14975 [extracellular] + pmet_HMR_2957_REV [endoplasmic reticulum] -> AMP [endoplasmic reticulum] + PPi [endoplasmic reticulum] + stearoyl-CoA [endoplasmic reticulum]
   Genes: SLC27A2